A KEGG organism pathway
Organism: Alteromonas mediterranea UM4b (Prokaryotes > Bacteria > other Gammaproteobacteria > Alteromonas)
Projected from a reference pathway through KEGG orthologs, so not all of it need apply to this organism.

Reactions:
UDP-N-acetyl-alpha-D-glucosamine => UDP-N-acetyl-3-(1-carboxyvinyl)-D-glucosamine. Phosphoenolpyruvate + UDP-N-acetyl-alpha-D-glucosamine <=> UDP-N-acetyl-3-(1-carboxyvinyl)-D-glucosamine + Orthophosphate (R00660, EC 2.5.1.7). Catalysed by UDP-N-acetylglucosamine 1-carboxyvinyltransferase: I636_03960.
UDP-N-acetyl-3-(1-carboxyvinyl)-D-glucosamine => UDP-N-acetylmuramate. UDP-N-acetylmuramate + NAD+ <=> UDP-N-acetyl-3-(1-carboxyvinyl)-D-glucosamine + NADH + H+ (R03191, EC 1.3.1.98). Catalysed by UDP-N-acetylmuramate dehydrogenase: I636_16795.
UDP-N-acetylmuramate => UDP-N-acetylmuramoyl-L-alanine. ATP + UDP-N-acetylmuramate + L-Alanine <=> ADP + Orthophosphate + UDP-N-acetylmuramoyl-L-alanine (R03193, EC 6.3.2.8). Catalysed by UDP-N-acetylmuramate--alanine ligase: murC (I636_14510).
UDP-N-acetylmuramoyl-L-alanine => UDP-N-acetylmuramoyl-L-alanyl-D-glutamate. ATP + UDP-N-acetylmuramoyl-L-alanine + D-Glutamate <=> ADP + Orthophosphate + UDP-N-acetylmuramoyl-L-alanyl-D-glutamate (R02783, EC 6.3.2.9). Catalysed by UDP-N-acetylmuramoylalanine--D-glutamate ligase: I636_14525.
UDP-N-acetylmuramoyl-L-alanyl-gamma-D-glutamyl-L-lysine + D-Alanyl-D-alanine => UDPMurNAc(oyl-L-Ala-D-gamma-Glu-L-Lys-D-Ala-D-Ala). ATP + UDP-N-acetylmuramoyl-L-alanyl-gamma-D-glutamyl-L-lysine + D-Alanyl-D-alanine <=> ADP + Orthophosphate + UDPMurNAc(oyl-L-Ala-D-gamma-Glu-L-Lys-D-Ala-D-Ala) (R04573, EC 6.3.2.10). Catalysed by UDP-N-acetylmuramoyl-tripeptide--D-alanyl-D-alanine ligase: I636_14535.
UDPMurNAc(oyl-L-Ala-D-gamma-Glu-L-Lys-D-Ala-D-Ala) + di-trans,poly-cis-Undecaprenyl phosphate => MurAc(oyl-L-Ala-D-gamma-Glu-L-Lys-D-Ala-D-Ala)-diphospho-undecaprenol. UDPMurNAc(oyl-L-Ala-D-gamma-Glu-L-Lys-D-Ala-D-Ala) + di-trans,poly-cis-Undecaprenyl phosphate <=> UMP + MurAc(oyl-L-Ala-D-gamma-Glu-L-Lys-D-Ala-D-Ala)-diphospho-undecaprenol (R05629, EC 2.7.8.13). Catalysed by phospho-N-acetylmuramoyl-pentapeptide-transferase: I636_14530.
MurAc(oyl-L-Ala-D-gamma-Glu-L-Lys-D-Ala-D-Ala)-diphospho-undecaprenol => Undecaprenyl-diphospho-N-acetylmuramoyl-(N-acetylglucosamine)-L-alanyl-gamma-D-glutamyl-L-lysyl-D-alanyl-D-alanine. MurAc(oyl-L-Ala-D-gamma-Glu-L-Lys-D-Ala-D-Ala)-diphospho-undecaprenol + UDP-N-acetyl-alpha-D-glucosamine <=> Undecaprenyl-diphospho-N-acetylmuramoyl-(N-acetylglucosamine)-L-alanyl-gamma-D-glutamyl-L-lysyl-D-alanyl-D-alanine + UDP (R05662, EC 2.4.1.227). Catalysed by UDP-N-acetylglucosamine--N-acetylmuramyl-(pentapeptide) pyrophosphoryl-undecaprenol N-acetylglucosamine transferase: murG (I636_14515).
Undecaprenyl-diphospho-N-acetylmuramoyl-(N-acetylglucosamine)-L-alanyl-gamma-D-glutamyl-L-lysyl-D-alanyl-D-alanine => Undecaprenyl-diphospho-N-acetylmuramoyl-(N-acetylglucosamine)-L-alanyl-gamma-D-glutamyl-L-lysyl-(L-alanyl)-D-alanyl-D-alanine. L-Alanyl-tRNA + Undecaprenyl-diphospho-N-acetylmuramoyl-(N-acetylglucosamine)-L-alanyl-gamma-D-glutamyl-L-lysyl-D-alanyl-D-alanine <=> tRNA(Ala) + Undecaprenyl-diphospho-N-acetylmuramoyl-(N-acetylglucosamine)-L-alanyl-gamma-D-glutamyl-L-lysyl-(L-alanyl)-D-alanyl-D-alanine (R08779, EC 2.3.2.10). Catalysed by serine/alanine adding enzyme: I636_13635.
UDP-N-acetylmuramoyl-L-alanyl-D-glutamate => UDP-N-acetylmuramoyl-L-alanyl-gamma-D-glutamyl-meso-2,6-diaminopimelate. ATP + UDP-N-acetylmuramoyl-L-alanyl-D-glutamate + meso-2,6-Diaminoheptanedioate <=> ADP + Orthophosphate + UDP-N-acetylmuramoyl-L-alanyl-gamma-D-glutamyl-meso-2,6-diaminopimelate (R02788, EC 6.3.2.13). Catalysed by UDP-N-acetylmuramoyl-L-alanyl-D-glutamate--2,6-diaminopimelate ligase: I636_14540.
UDP-N-acetylmuramoyl-L-alanyl-gamma-D-glutamyl-meso-2,6-diaminopimelate + D-Alanyl-D-alanine => UDP-N-acetylmuramoyl-L-alanyl-D-glutamyl-6-carboxy-L-lysyl-D-alanyl-D-alanine. ATP + UDP-N-acetylmuramoyl-L-alanyl-gamma-D-glutamyl-meso-2,6-diaminopimelate + D-Alanyl-D-alanine <=> ADP + Orthophosphate + UDP-N-acetylmuramoyl-L-alanyl-D-glutamyl-6-carboxy-L-lysyl-D-alanyl-D-alanine (R04617, EC 6.3.2.10). Catalysed by UDP-N-acetylmuramoyl-tripeptide--D-alanyl-D-alanine ligase: I636_14535.
UDP-N-acetylmuramoyl-L-alanyl-D-glutamyl-6-carboxy-L-lysyl-D-alanyl-D-alanine + di-trans,poly-cis-Undecaprenyl phosphate => Undecaprenyl-diphospho-N-acetylmuramoyl-L-alanyl-D-glutamyl-meso-2,6-diaminopimeloyl-D-alanyl-D-alanine. UDP-N-acetylmuramoyl-L-alanyl-D-glutamyl-6-carboxy-L-lysyl-D-alanyl-D-alanine + di-trans,poly-cis-Undecaprenyl phosphate <=> UMP + Undecaprenyl-diphospho-N-acetylmuramoyl-L-alanyl-D-glutamyl-meso-2,6-diaminopimeloyl-D-alanyl-D-alanine (R05630, EC 2.7.8.13). Catalysed by phospho-N-acetylmuramoyl-pentapeptide-transferase: I636_14530.
Undecaprenyl-diphospho-N-acetylmuramoyl-L-alanyl-D-glutamyl-meso-2,6-diaminopimeloyl-D-alanyl-D-alanine => Undecaprenyl-diphospho-N-acetylmuramoyl-(N-acetylglucosamine)-L-alanyl-D-glutamyl-meso-2,6-diaminopimeloyl-D-alanyl-D-alanine. Undecaprenyl-diphospho-N-acetylmuramoyl-L-alanyl-D-glutamyl-meso-2,6-diaminopimeloyl-D-alanyl-D-alanine + UDP-N-acetyl-alpha-D-glucosamine <=> Undecaprenyl-diphospho-N-acetylmuramoyl-(N-acetylglucosamine)-L-alanyl-D-glutamyl-meso-2,6-diaminopimeloyl-D-alanyl-D-alanine + UDP (R05032, EC 2.4.1.227). Catalysed by UDP-N-acetylglucosamine--N-acetylmuramyl-(pentapeptide) pyrophosphoryl-undecaprenol N-acetylglucosamine transferase: murG.
UDP-N-acetyl-3-(1-carboxyvinyl)-D-glucosamine => UDP-N-acetylmuramate. UDP-N-acetylmuramate + NADP+ <=> UDP-N-acetyl-3-(1-carboxyvinyl)-D-glucosamine + NADPH + H+ (R03192, EC 1.3.1.98). Catalysed by UDP-N-acetylmuramate dehydrogenase: I636_16795.
D-Alanine <=> D-Alanyl-D-alanine. ATP + 2 D-Alanine <=> ADP + Orthophosphate + D-Alanyl-D-alanine (R01150, EC 6.3.2.4). Catalysed by D-alanine-D-alanine ligase: I636_14505.
trans,trans-Farnesyl diphosphate => di-trans,poly-cis-Undecaprenyl diphosphate. trans,trans-Farnesyl diphosphate + 8 Isopentenyl diphosphate <=> di-trans,poly-cis-Undecaprenyl diphosphate + 8 Diphosphate (R06447, EC 2.5.1.31). Catalysed by undecaprenyl diphosphate synthase: I636_04845.
di-trans,poly-cis-Undecaprenyl diphosphate => di-trans,poly-cis-Undecaprenyl phosphate. di-trans,poly-cis-Undecaprenyl diphosphate + H2O <=> di-trans,poly-cis-Undecaprenyl phosphate + Orthophosphate (R05627, EC 3.6.1.27). Catalysed by undecaprenyl-diphosphatase: I636_03505; undecaprenyl-diphosphatase: I636_00990.

Other genes on the map:
I636_02350: bifunctional murein transglycosylase/transpeptidase [K05366; EC 2.4.99.28, 3.4.16.4]
I636_02145: penicillin-binding protein 1B [K05365; EC 2.4.99.28, 3.4.16.4]
I636_14520: cell division protein FtsW [K03588; EC 2.4.99.28]
I636_09435: rod shape-determining protein RodA [K05837; EC 2.4.99.28]
I636_09440: cell elongation-specific transpeptidase [K05515; EC 3.4.16.4]
I636_14545: peptidoglycan synthetase FtsI [K03587; EC 3.4.16.4]
I636_09425: D-alanyl-D-alanine carboxypeptidase [K07258; EC 3.4.16.4]

The pathway described above: Peptidoglycan biosynthesis - Alteromonas mediterranea UM4b
KEGG pathway amad00550
Class: Metabolism > Glycan biosynthesis and metabolism
